Shewanella oneidensis MR-1 (ModelSEED/ProjectNotebooks): D-Glutamine and D-glutamate metabolism
Organism: Shewanella oneidensis
3 reactions and 3 genes.
The model file names no subsystems; reactions are grouped by the subsystem or pathway that their identifiers have in BiGG, VMH, KEGG or MetaCyc, so a group may be only a fragment of its pathway.

1. L-Glutamate racemase (rxn00193), EC 5.1.1.3
   L-Glutamate <=> D-Glutamate  (cytosol)
   Genes: peg_193

2. UDP-N-acetylmuramoyl-L-alanine:D-glutamate ligase(ADP-forming) (rxn02008), EC 6.3.2.9
   D-Glutamate + UDP-N-acetylmuramoyl-L-alanine + ATP => ADP + Phosphate + UDP-N-acetylmuramoyl-L-alanyl-D-glutamate + H+  (cytosol)
   Genes: peg_3824

3. UDP-N-acetylmuramate:L-alanine ligase (ADP-forming) (rxn02286), EC 6.3.2.8
   UDP-MurNAc + ATP + L-Alanine => ADP + Phosphate + UDP-N-acetylmuramoyl-L-alanine + H+  (cytosol)
   Genes: peg_3821